Model Exported from COBRA Toolbox (emilpaulitz/PCM): sulfolipid synthesis, prokaryotic pathway
Organism: an organism or community that the file does not name
3 reactions and 4 genes.

1. sulfoquinovosyl transferase (SQD2), EC 2.4.1.-
   UDP-6-sulfoquinovose [chloroplast] + [GL0201] DG(18:1(9Z)/16:0), prokaryotic [chloroplastMembrane] -> Uridine diphosphate [chloroplast] + H+, proton [chloroplast] + [GL0501] SQDG(18:1(9Z)/16:0), prokaryotic [chloroplastMembrane]
   Genes: ATws_4_5G10200

2. omega-6 fatty acid desaturase, chloroplastic (FAD6_h15), EC 1.14.19.23
   O2, oxygen [chloroplast] + 2 H+, proton [chloroplast] + 2 Reduced ferredoxin [chloroplast] + [GL0501] SQDG(18:1(9Z)/16:0), prokaryotic [chloroplastMembrane] -> 2 H2O, water [chloroplast] + 2 Oxidized ferredoxin [chloroplast] + [GL0501] SQDG(18:2(9Z,12Z)/16:0), prokaryotic [chloroplastMembrane]
   Genes: ATws_4_4G38240

3. sn-2 acyl-lipid omega-3 desaturase, chloroplastic (FAD7_8_h18), EC 1.14.19.35
   O2, oxygen [chloroplast] + 2 H+, proton [chloroplast] + 2 Reduced ferredoxin [chloroplast] + [GL0501] SQDG(18:2(9Z,12Z)/16:0), prokaryotic [chloroplastMembrane] -> 2 H2O, water [chloroplast] + 2 Oxidized ferredoxin [chloroplast] + [GL0501] SQDG(18:3(9Z,12Z,15Z)/16:0), prokaryotic [chloroplastMembrane]
   Genes: ATws_4_3G20040 or ATws_4_5G14330
   Evidence: PMID 15545277